One subsystem of Listeria_grayi_DSM_20601 (opencobra/cobratoolbox), a genome-scale metabolic model of Listeria grayi DSM 20601: 9 reactions and 8 genes.

1. Erythrose 4-phosphate dehydrogenase, EC 1.2.1.72
   H2O + NAD+ + D-Erythrose 4-phosphate <-> 2 H+ + NADH + 4-Phospho-D-erythronate  (cytosol)
   Genes: 525367.9.peg.1157 or 525367.9.peg.2298

2. Pyridoxine biosynthesis glutamine amidotransferase
   L-glutamine + D-ribulose 5-phosphate(2-) + Glyceraldehyde 3-phosphate -> H+ + 3 H2O + phosphate + L-glutamate(1-) + Pyridoxal 5'-phosphate  (cytosol)
   Genes: 525367.9.peg.1272 and 525367.9.peg.1273

3. O-Phospho-4-hydroxy-L-threonine:2-oxoglutarate aminotransferase, EC 2.6.1.52
   L-glutamate(1-) + 2-Oxo-3-hydroxy-4-phosphobutanoate <-> O-Phospho-4-hydroxy-L-threonine + 2-Oxoglutarate  (cytosol)
   Genes: 525367.9.peg.1930

4. 4-Hydroxy-L-threonine synthase, EC 4.2.3, 4.2.3.1
   H2O + O-Phospho-4-hydroxy-L-threonine -> 4-Hydroxy-L-threonine + phosphate  (cytosol)
   Genes: 525367.9.peg.2173

5. NAD-dependent threonine 4-phosphate dehydrogenase
   O-Phospho-4-hydroxy-L-threonine + NAD+ <-> H+ + NADH + 2-Amino-3-oxo-4-phosphonooxybutyrate  (cytosol)
   Genes: 525367.9.peg.1085

6. 4-hydroxythreonine-4-phosphate dehydrogenase
   H+ + 2-Amino-3-oxo-4-phosphonooxybutyrate -> CO2 + 3-Amino-2-oxopropyl phosphate  (cytosol)

7. pyridoxamine kinase, EC 2.7.1.35
   ATP + Pyridoxamine -> H+ + ADP + Pyridoxamine 5'-phosphate  (cytosol)
   Genes: 525367.9.peg.1359

8. pyridoxal kinase, EC 2.7.1.35
   ATP + Pyridoxal -> H+ + ADP + Pyridoxal 5'-phosphate  (cytosol)
   Genes: 525367.9.peg.1359

9. pyridoxine kinase, EC 2.7.1.35
   ATP + Pyridoxine -> H+ + ADP + Pyridoxine 5'-phosphate  (cytosol)
   Genes: 525367.9.peg.1359

Genes: 525367.9.peg.2173, 525367.9.peg.1157, 525367.9.peg.2298, 525367.9.peg.1930, 525367.9.peg.1085, 525367.9.peg.1272, 525367.9.peg.1273, 525367.9.peg.1359

Subsystem: Vitamin B6 metabolism